One subsystem of AGORA2 Escherichia coli TW10509, a genome-scale metabolic model of Escherichia coli TW10509, version 2.01: 18 reactions and 18 genes.

- D-Fructose 1-phosphate <-> Dihydroxyacetone phosphate + D-Glyceraldehyde in the cytosol. D-Fructose 1-Phosphate D-Glyceraldehyde-3-Phosphate-Lyase (EC 4.1.2.13), encoded by ERFG_RS22630. Rhea 30854; KEGG R02568; MetaNetX MNXR99460.
- L-Fuculose 1-phosphate <-> Dihydroxyacetone phosphate + (S)-lactaldehyde in the cytosol. L-fuculose 1-phosphate aldolase (EC 4.1.2.17), encoded by ERFG_RS21955. MetaNetX MNXR82812.
- L-Rhamnulose 1-phosphate <-> Dihydroxyacetone phosphate + (S)-lactaldehyde in the cytosol. Rhamnulose-1-phosphate aldolase (EC 4.1.2.19), encoded by ERFG_RS01080. MetaNetX MNXR84117.
- L-fucose <-> L-fuculose in the cytosol. L-fucose isomerase (EC 5.3.1.25), encoded by ERFG_RS21965. MetaNetX MNXR2192.
- ATP + L-fuculose -> ADP + L-Fuculose 1-phosphate + H+ in the cytosol. L-fuculokinase (EC 2.7.1.51), encoded by ERFG_RS21970. MetaNetX MNXR2193.
- ATP + D-Mannose -> ADP + H+ + D-Mannose 6-phosphate in the cytosol. Hexokinase (D-Mannose:ATP) (EC 2.7.1.1, 2.7.1.7), no gene assigned. Rhea 11031; KEGG R01326; MetaNetX MNXR95795.
- D-Mannose 6-phosphate <-> D-Fructose 6-phosphate in the cytosol. Mannose-6-Phosphate Isomerase (EC 5.3.1.8), encoded by ERFG_RS15775 or ERFG_RS18040 or ERFG_RS17990. KEGG R01819; MetaNetX MNXR101382.
- D-Mannitol 1-phosphate + NAD+ <-> D-Fructose 6-phosphate + H+ + NADH in the cytosol. mannitol-1-phosphate 5-dehydrogenase (EC 1.1.1.17), encoded by ERFG_RS04800. MetaNetX MNXR83262.
- NAD+ + D-Sorbitol 6-phosphate <-> D-Fructose 6-phosphate + H+ + NADH in the cytosol. sorbitol-6-phosphate dehydrogenase (EC 1.1.1.140), encoded by ERFG_RS21475. MetaNetX MNXR84172.
- D-Mannose 1-phosphate <-> D-Mannose 6-phosphate in the cytosol. Phosphomannomutase (EC 5.4.2.8), encoded by ERFG_RS18035 or ERFG_RS17985. Rhea 11143; KEGG R01818; MetaNetX MNXR101729.
- GDP + H+ + D-Mannose 1-phosphate -> GDP-alpha-D-mannose(2-) + phosphate in the cytosol. Mannose-1-Phosphate Guanylyltransferase (GDP) (EC 2.7.7.22), encoded by ERFG_RS18040 or ERFG_RS17990. Rhea 12908; KEGG R00883; MetaNetX MNXR101376.
- GDP-alpha-D-mannose(2-) -> GDP-4-dehydro-6-deoxy-alpha-D-mannose(2-) + H2O in the cytosol. GDP-D-Mannose Dehydratase (EC 4.2.1.47), encoded by ERFG_RS18060. Rhea 23823; KEGG R00888; MetaNetX MNXR100377.
- GDP-4-dehydro-6-deoxy-alpha-D-mannose(2-) + H+ + NADPH -> GDP-L-fucose(2-) + NADP+ in the cytosol. GDP-L-Fucose Synthase (EC 1.1.1.271), encoded by ERFG_RS18055. Rhea 18888; KEGG R05692; MetaNetX MNXR100108.
- H2O + mannotriose (beta-1,4) <-> D-Galactose + Melibiose in the cytosol. Alpha-galactosidase (EC 3.2.1.22), encoded by ERFG_RS06165. MetaNetX MNXR79744.
- L-Rhamnose <-> L-Rhamnulose in the cytosol. L-rhamnose isomerase (EC 5.3.1.14), encoded by ERFG_RS01075. MetaNetX MNXR4630.
- ATP + L-Rhamnulose -> ADP + H+ + L-Rhamnulose 1-phosphate in the cytosol. rhamnulokinase (EC 2.7.1.5), encoded by ERFG_RS01070. MetaNetX MNXR4631.
- D-glucose <-> D-Fructose in the cytosol. xylose isomerase (EC 5.3.1.5), encoded by ERFG_RS04620. MetaNetX MNXR93649.
- ATP + D-Fructose -> ADP + D-Fructose 6-phosphate + H+ in the cytosol. Hexokinase (D-Fructose:ATP) (EC 2.7.1.1, 2.7.1.4), no gene assigned. KEGG R00867; MetaNetX MNXR100614.

Subsystem: Fructose and mannose metabolism